Terpenoid backbone biosynthesis in Escherichia coli
Subsystem of Escherichia_coli (ChildrenGutMicrobialGEMs), a genome-scale metabolic model of Escherichia coli. It holds 13 reactions.

reaction | equation | compartment | EC | gene rule | PMID
rxn04113: isopentenyl-diphosphate:NAD(P)+ oxidoreductase | H+ + NADPH + 1-Hydroxy-2-methyl-2-butenyl 4-diphosphate => Isopentenyldiphosphate + H2O + NADP | cytosol | 1.17.1.2 | - | -
rxn01486: trans,trans-Farnesyl-diphosphate:isopentenyl-diphosphate | Isopentenyldiphosphate + Farnesyldiphosphate => PPi + Geranylgeranyl diphosphate | cytosol | 2.5.1.29 | - | -
rxn04308: di-trans,poly-cis-Decaprenyl-diphosphate:isopentenyl-diphosphate | 7 Isopentenyldiphosphate + trans,trans,cis-Geranylgeranyl diphosphate => 7 PPi + Bactoprenyl diphosphate | cytosol | 2.5.1.31 | - | -
rxn00830: Isopentenyl-diphosphate delta3-delta2-isomerase | Isopentenyldiphosphate <=> DMAPP | cytosol | 5.3.3.2 | - | -
rxn01213: Dimethylallyl-diphosphate:isopentenyl-diphosphate | Isopentenyldiphosphate + DMAPP => PPi + Geranyldiphosphate | cytosol | 2.5.1.1 | - | -
rxn01466: Geranyl-diphosphate:isopentenyl-diphosphate geranyltrans-transferase | Isopentenyldiphosphate + Geranyldiphosphate => PPi + Farnesyldiphosphate | cytosol | 2.5.1.1 | - | -
rxn04996: dimethyallyl diphosphate:NADP+ oxidoreductase | H+ + NADPH + 1-Hydroxy-2-methyl-2-butenyl 4-diphosphate => H2O + NADP + DMAPP | cytosol | 1.17.1.2 | - | -
rxn03958: 1-Deoxy-D-xylulose-5-phosphate isomeroreductase | NADP + 2-C-methyl-D-erythritol4-phosphate <=> H+ + NADPH + 1-deoxy-D-xylulose5-phosphate | cytosol | 1.1.1.267 | - | -
rxn08756: 1-hydroxy-2-methyl-2-(E)-butenyl 4-diphosphate reductase (ipdp) | H+ + NADH + 1-Hydroxy-2-methyl-2-butenyl 4-diphosphate => Isopentenyldiphosphate + H2O + NAD | cytosol | 1.17.1.2 | - | -
rxn08352: 1-hydroxy-2-methyl-2-(E)-butenyl 4-diphosphate reductase (dmpp) | H+ + NADH + 1-Hydroxy-2-methyl-2-butenyl 4-diphosphate => H2O + NAD + DMAPP | cytosol | 1.17.1.2 | - | -
rxn03907: CTP: 2-C-Methyl-D-erythritol 4-phosphate cytidylyltransferase | CTP + 2-C-methyl-D-erythritol4-phosphate <=> PPi + 4--cytidine5-diphospho-2-C-methyl-D-erythritol | cytosol | 2.7.7.60 | - | -
rxn03908: ATP: 4-(Cytidine 5'-diphospho)-2-C-methyl-D-erythritol | ATP + 4--cytidine5-diphospho-2-C-methyl-D-erythritol <=> ADP + 2-phospho-4--cytidine5-diphospho-2-C-methyl-D-erythritol | cytosol | 2.7.1.148 | - | -
rxn03910: 2-Phospho-4-(cytidine 5'-diphospho)-2-C-methyl-D-erythritol | 2-phospho-4--cytidine5-diphospho-2-C-methyl-D-erythritol <=> CMP + 2-C-methyl-D-erythritol2-4-cyclodiphosphate | cytosol | 4.6.1.12 | - | -